One subsystem of Generated by homology with MetaCyc database (JunGeng/Microbiota-D3), a genome-scale metabolic model of Coprococcus comes ATCC 27758: 7 reactions and 9 genes.

1. butanol dehydrogenase;butyraldehyde reductase
   butan-1-ol + NAD+ <=> butan-1-al + NADH + H+  (system)
   Genes: NQ556_RS11515 [WP_008374357.1] or NQ556_RS10670 [WP_044999225.1]

2. butanal reductase;butanal reducatase;butanol dehydrogenase, EC 1.1.1.2
   butan-1-ol + NADP+ <=> butan-1-al + NADPH + H+  (system)
   Genes: NQ556_RS14170 [WP_008373436.1]

3. butyryl-CoA dehydrogenase;butanoyl-CoA dehydrogenase, EC 1.3.8.1
   butanoyl-CoA + ETF-Oxidized + H+ <=> crotonyl-CoA + ETF-Reduced  (system)
   Genes: NQ556_RS04505 [WP_008371917.1]
   Evidence: PMID 13130521, 13319294, 13130522, 7601336

4. crotonyl-CoA hydratase;(S)-3-hydroxybutanoyl-CoA hydratase;crotonase;(S)-3-hydroxybutanoyl-CoA hydro-lyase (crotonoyl-CoA-forming);3-hydroxybutyryl-CoA dehydratase, EC 4.2.1.150
   (S)-3-hydroxybutanoyl-CoA <=> crotonyl-CoA + H2O  (system)
   Genes: NQ556_RS04495 [WP_022220767.1]

5. pyruvate synthase;pyruvate:ferredoxin oxidoreductase;pyruvate ferredoxin oxidoreductase;pyruvate-ferredoxin oxidoreductase, EC 1.2.7.1
   CoA + 2 Oxidized-ferredoxins + pyruvate <=> acetyl-CoA + CO2 + H+ + 2 Reduced-ferredoxins  (system)
   Genes: nifJ [WP_022220673.1]

6. acetyl-CoA C-acetyltransferase;acetoacetyl-CoA thiolase;acetyl-CoA acetyltransferase;acetoacetyl-CoA beta-ketothiolase, EC 2.3.1.9
   2 acetyl-CoA <=> acetoacetyl-CoA + CoA  (system)
   Genes: WP_008371922.1 or NQ556_RS04475 [WP_022220828.1]

7. (S)-3-hydroxybutyryl-CoA dehydrogenase;hydroxybutyryl-coA dehydrogenase;(S)-3-hydroxybutanoyl-CoA dehydrogeanse, EC 1.1.1.35
   NAD+ + (S)-3-hydroxybutanoyl-CoA <=> acetoacetyl-CoA + NADH + H+  (system)
   Genes: WP_044998934.1

Genes: NQ556_RS11515, NQ556_RS10670, NQ556_RS14170, WP_008371922.1, NQ556_RS04475, NQ556_RS04505, nifJ, NQ556_RS04495, WP_044998934.1

Subsystem: pyruvate fermentation to butanol I